Pathway: Metabolic pathways - Nomia melanderi (Alkali bee) (part 2 of 9)
KEGG pathway nmea01100
Organism: Nomia melanderi (Alkali bee) (Eukaryotes > Animals > Insects > Hymenoptera)
Genes are placed on KEGG's reference pathway by orthology. The organism may not use every step.

Pentose phosphate pathway (Pentose phosphate cycle) (module M00004, complete in this genome):
7) Sedoheptulose 7-phosphate + D-Glyceraldehyde 3-phosphate <=> D-Erythrose 4-phosphate + D-Fructose 6-phosphate (R08575, EC 2.2.1.2). Catalysed by transaldolase: Taldo (116431738).
8) D-Erythrose 4-phosphate + D-Xylulose 5-phosphate <=> D-Fructose 6-phosphate + D-Glyceraldehyde 3-phosphate. D-Fructose 6-phosphate + D-Glyceraldehyde 3-phosphate <=> D-Erythrose 4-phosphate + D-Xylulose 5-phosphate (R01067, EC 2.2.1.1). Catalysed by transketolase: 116427155.
9) D-Fructose 6-phosphate <=> alpha-D-Glucose 6-phosphate. alpha-D-Glucose 6-phosphate <=> D-Fructose 6-phosphate (R13199, EC 5.3.1.9). Catalysed by glucose-6-phosphate isomerase: Pgi (116429694).
10) alpha-D-Glucose 6-phosphate <=> beta-D-Glucose 6-phosphate (R02739, EC 5.1.3.15, 5.3.1.9). Catalysed by glucose-6-phosphate 1-epimerase: 116427981; glucose-6-phosphate isomerase: Pgi.

De novo purine biosynthesis, PRPP + glutamine => IMP (module M00048, complete in this genome):
1) 5-Phospho-alpha-D-ribose 1-diphosphate + L-Glutamine <=> 5-Phosphoribosylamine. 5-Phosphoribosylamine + Diphosphate + L-Glutamate <=> L-Glutamine + 5-Phospho-alpha-D-ribose 1-diphosphate + H2O (R01072, EC 2.4.2.14). Catalysed by amidophosphoribosyltransferase: 116432022.
2) 5-Phosphoribosylamine <=> 5'-Phosphoribosylglycinamide. ATP + 5-Phosphoribosylamine + Glycine <=> ADP + Orthophosphate + 5'-Phosphoribosylglycinamide (R04144, EC 6.3.4.13). Catalysed by phosphoribosylamine--glycine ligase / phosphoribosylglycinamide formyltransferase / phosphoribosylformylglycinamidine cyclo-ligase: Gart (116427720).
3) 5'-Phosphoribosylglycinamide <=> 5'-Phosphoribosyl-N-formylglycinamide. 10-Formyltetrahydrofolate + 5'-Phosphoribosylglycinamide <=> Tetrahydrofolate + 5'-Phosphoribosyl-N-formylglycinamide (R04325, EC 2.1.2.2). Catalysed by phosphoribosylamine--glycine ligase / phosphoribosylglycinamide formyltransferase / phosphoribosylformylglycinamidine cyclo-ligase: Gart.
4) 5'-Phosphoribosyl-N-formylglycinamide <=> 2-(Formamido)-N1-(5'-phosphoribosyl)acetamidine. ATP + 5'-Phosphoribosyl-N-formylglycinamide + L-Glutamine + H2O <=> ADP + Orthophosphate + 2-(Formamido)-N1-(5'-phosphoribosyl)acetamidine + L-Glutamate (R04463, EC 6.3.5.3). Catalysed by phosphoribosylformylglycinamidine synthase: Pfas (116424447).
5) 2-(Formamido)-N1-(5'-phosphoribosyl)acetamidine <=> Aminoimidazole ribotide. ATP + 2-(Formamido)-N1-(5'-phosphoribosyl)acetamidine <=> ADP + Orthophosphate + Aminoimidazole ribotide (R04208, EC 6.3.3.1). Catalysed by phosphoribosylamine--glycine ligase / phosphoribosylglycinamide formyltransferase / phosphoribosylformylglycinamidine cyclo-ligase: Gart.
6) Aminoimidazole ribotide <=> 5-Carboxyamino-1-(5-phospho-D-ribosyl)imidazole. Reaction R07404. No gene is listed for this step.
7) 5-Carboxyamino-1-(5-phospho-D-ribosyl)imidazole <=> 1-(5-Phospho-D-ribosyl)-5-amino-4-imidazolecarboxylate. Reaction R07405. No gene is listed for this step.
Alternative to steps 6-7: Aminoimidazole ribotide <=> 1-(5-Phospho-D-ribosyl)-5-amino-4-imidazolecarboxylate. 1-(5-Phospho-D-ribosyl)-5-amino-4-imidazolecarboxylate <=> Aminoimidazole ribotide + CO2 (R04209, EC 4.1.1.21). Catalysed by phosphoribosylaminoimidazole carboxylase / phosphoribosylaminoimidazole-succinocarboxamide synthase: Paics (116432024).
8) 1-(5-Phospho-D-ribosyl)-5-amino-4-imidazolecarboxylate <=> 1-(5'-Phosphoribosyl)-5-amino-4-(N-succinocarboxamide)-imidazole. ATP + 1-(5-Phospho-D-ribosyl)-5-amino-4-imidazolecarboxylate + L-Aspartate <=> ADP + Orthophosphate + 1-(5'-Phosphoribosyl)-5-amino-4-(N-succinocarboxamide)-imidazole (R04591, EC 6.3.2.6). Catalysed by phosphoribosylaminoimidazole carboxylase / phosphoribosylaminoimidazole-succinocarboxamide synthase: Paics.
9) 1-(5'-Phosphoribosyl)-5-amino-4-(N-succinocarboxamide)-imidazole <=> 1-(5'-Phosphoribosyl)-5-amino-4-imidazolecarboxamide. 1-(5'-Phosphoribosyl)-5-amino-4-(N-succinocarboxamide)-imidazole <=> Fumarate + 1-(5'-Phosphoribosyl)-5-amino-4-imidazolecarboxamide (R04559, EC 4.3.2.2). Catalysed by adenylosuccinate lyase: Adsl (116429140).
10) 1-(5'-Phosphoribosyl)-5-amino-4-imidazolecarboxamide <=> 1-(5'-Phosphoribosyl)-5-formamido-4-imidazolecarboxamide. 10-Formyltetrahydrofolate + 1-(5'-Phosphoribosyl)-5-amino-4-imidazolecarboxamide <=> Tetrahydrofolate + 1-(5'-Phosphoribosyl)-5-formamido-4-imidazolecarboxamide (R04560, EC 2.1.2.3). Catalysed by phosphoribosylaminoimidazolecarboxamide formyltransferase / IMP cyclohydrolase: 116430235.
11) 1-(5'-Phosphoribosyl)-5-formamido-4-imidazolecarboxamide <=> IMP. IMP + H2O <=> 1-(5'-Phosphoribosyl)-5-formamido-4-imidazolecarboxamide (R01127, EC 3.5.4.10). Catalysed by phosphoribosylaminoimidazolecarboxamide formyltransferase / IMP cyclohydrolase: 116430235.

Leucine degradation, leucine => acetoacetate + acetyl-CoA (module M00036, complete in this genome):
1) L-Leucine <=> 4-Methyl-2-oxopentanoate. L-Leucine + 2-Oxoglutarate <=> 4-Methyl-2-oxopentanoate + L-Glutamate (R01090, EC 2.6.1.42). Catalysed by branched-chain amino acid aminotransferase: Bcat (116429736).
2) 4-Methyl-2-oxopentanoate + Enzyme N6-(lipoyl)lysine => [Dihydrolipoyllysine-residue (2-methylpropanoyl)transferase] S-(3-methylbutanoyl)dihydrolipoyllysine. 4-Methyl-2-oxopentanoate + Thiamin diphosphate <=> 3-Methyl-1-hydroxybutyl-ThPP + CO2 (R07601, EC 1.2.4.4). Catalysed by 2-oxoisovalerate dehydrogenase E1 component subunit alpha: BckdhA (116423866); 2-oxoisovalerate dehydrogenase E1 component subunit beta: BckdhB (116427811). Then: 3-Methyl-1-hydroxybutyl-ThPP + Enzyme N6-(lipoyl)lysine <=> [Dihydrolipoyllysine-residue (2-methylpropanoyl)transferase] S-(3-methylbutanoyl)dihydrolipoyllysine + Thiamin diphosphate (R07602, EC 1.2.4.4). Catalysed by 2-oxoisovalerate dehydrogenase E1 component subunit alpha: BckdhA; 2-oxoisovalerate dehydrogenase E1 component subunit beta: BckdhB.
3) [Dihydrolipoyllysine-residue (2-methylpropanoyl)transferase] S-(3-methylbutanoyl)dihydrolipoyllysine <=> 3-Methylbutanoyl-CoA + Enzyme N6-(dihydrolipoyl)lysine. 3-Methylbutanoyl-CoA + Enzyme N6-(dihydrolipoyl)lysine <=> CoA + [Dihydrolipoyllysine-residue (2-methylpropanoyl)transferase] S-(3-methylbutanoyl)dihydrolipoyllysine (R04097, EC 2.3.1.168). Catalysed by 2-oxoisovalerate dehydrogenase E2 component (dihydrolipoyl transacylase): Dbct (116435089).
4) Enzyme N6-(dihydrolipoyl)lysine <=> Enzyme N6-(lipoyl)lysine. Reaction R07618 (116424645), as in step 6 of module M00009.
5) From the product of step 3: 3-Methylbutanoyl-CoA <=> 3-Methylcrotonyl-CoA. 3-Methylbutanoyl-CoA + FAD <=> 3-Methylcrotonyl-CoA + FADH2 (R04095, EC 1.3.8.4, 1.3.8.7). Catalysed by acyl-CoA dehydrogenase: Mcad; isovaleryl-CoA dehydrogenase: 116430800.
6) 3-Methylcrotonyl-CoA <=> 3-Methylglutaconyl-CoA. ATP + 3-Methylcrotonyl-CoA + HCO3- <=> ADP + Orthophosphate + 3-Methylglutaconyl-CoA (R04138, EC 6.4.1.4). Catalysed by 3-methylcrotonyl-CoA carboxylase alpha subunit: Mccc1 (116431871); 3-methylcrotonyl-CoA carboxylase beta subunit: Mccc2 (116433814).
7) 3-Methylglutaconyl-CoA <=> (S)-3-Hydroxy-3-methylglutaryl-CoA. (S)-3-Hydroxy-3-methylglutaryl-CoA <=> 3-Methylglutaconyl-CoA + H2O (R02085, EC 4.2.1.18). Catalysed by methylglutaconyl-CoA hydratase: 116425806.
8) (S)-3-Hydroxy-3-methylglutaryl-CoA <=> Acetoacetate. (S)-3-Hydroxy-3-methylglutaryl-CoA <=> Acetyl-CoA + Acetoacetate (R01360, EC 4.1.3.4). Catalysed by hydroxymethylglutaryl-CoA lyase: Hmgcl (116431634).

Gluconeogenesis, oxaloacetate => fructose-6P (module M00003, complete in this genome):
1) Oxaloacetate <=> Phosphoenolpyruvate. GTP + Oxaloacetate <=> GDP + Phosphoenolpyruvate + CO2 (R00431, EC 4.1.1.32). Catalysed by phosphoenolpyruvate carboxykinase (GTP): 116432241. Alternatively: ITP + Oxaloacetate <=> IDP + Phosphoenolpyruvate + CO2 (R00726, EC 4.1.1.32). Catalysed by phosphoenolpyruvate carboxykinase (GTP): 116432241.
2) Phosphoenolpyruvate <=> 2-Phospho-D-glycerate. 2-Phospho-D-glycerate <=> Phosphoenolpyruvate + H2O (R00658, EC 4.2.1.11). Catalysed by enolase 1/2/3: 116424152, 116428585.
3) 2-Phospho-D-glycerate <=> 3-Phospho-D-glycerate (R01518, EC 5.4.2.11). Catalysed by 2,3-bisphosphoglycerate-dependent phosphoglycerate mutase: Pglym78 (116431639).
4) 3-Phospho-D-glycerate <=> 3-Phospho-D-glyceroyl phosphate. ATP + 3-Phospho-D-glycerate <=> ADP + 3-Phospho-D-glyceroyl phosphate (R01512, EC 2.7.2.3). Catalysed by phosphoglycerate kinase: Pgk (116424656).
5) 3-Phospho-D-glyceroyl phosphate <=> D-Glyceraldehyde 3-phosphate. D-Glyceraldehyde 3-phosphate + Orthophosphate + NAD+ <=> 3-Phospho-D-glyceroyl phosphate + NADH + H+ (R01061, EC 1.2.1.12). Catalysed by glyceraldehyde 3-phosphate dehydrogenase (phosphorylating): 116426187, 116426320.
6) D-Glyceraldehyde 3-phosphate <=> Glycerone phosphate (R01015, EC 5.3.1.1). Catalysed by triosephosphate isomerase (TIM): Tpi (116424592).
7) Glycerone phosphate + D-Glyceraldehyde 3-phosphate <=> D-Fructose 1,6-bisphosphate. D-Fructose 1,6-bisphosphate <=> Glycerone phosphate + D-Glyceraldehyde 3-phosphate (R01068, EC 4.1.2.13). Catalysed by fructose-bisphosphate aldolase, class I: 116428066, Ald1 (116428145).
8) D-Fructose 1,6-bisphosphate <=> D-Fructose 6-phosphate. D-Fructose 1,6-bisphosphate + H2O <=> D-Fructose 6-phosphate + Orthophosphate (R00762, EC 3.1.3.11). Catalysed by fructose-1,6-bisphosphatase I: fbp (116429351).

Adenine ribonucleotide degradation, AMP => Urate (module M00958, complete in this genome):
1) AMP <=> IMP. AMP + H2O <=> IMP + Ammonia (R00181, EC 3.5.4.6). Catalysed by AMP deaminase: AMPdeam (116429534).
2) IMP <=> Inosine. IMP + H2O <=> Inosine + Orthophosphate (R01126, EC 3.1.3.5). Catalysed by 5'-nucleotidase: Nt5b (116431472); 5'-nucleotidase: 116426969.
3) From the substrate of step 1: AMP <=> Adenosine. AMP + H2O <=> Adenosine + Orthophosphate (R00183, EC 3.1.3.5). Catalysed by 5'-nucleotidase: Nt5b; 5'-nucleotidase: 116426969.
4) Adenosine <=> Inosine. Adenosine + H2O <=> Inosine + Ammonia (R01560, EC 3.5.4.4). Catalysed by adenosine deaminase CECR1: 116432116.
5) Inosine <=> Hypoxanthine. Inosine + Orthophosphate <=> Hypoxanthine + alpha-D-Ribose 1-phosphate (R01863, EC 2.4.2.1). Catalysed by purine-nucleoside phosphorylase: 116424115.
6) Hypoxanthine <=> Xanthine. Hypoxanthine + NAD+ + H2O <=> Xanthine + NADH + H+ (R01768, EC 1.17.1.4). Catalysed by xanthine dehydrogenase/oxidase: ry (116432714), 116433044. Alternatively: Hypoxanthine + Oxygen + H2O <=> Xanthine + Hydrogen peroxide (R01769, EC 1.17.3.2). Catalysed by xanthine dehydrogenase/oxidase: ry, 116433044.
7) Xanthine <=> Urate. Xanthine + NAD+ + H2O <=> Urate + NADH + H+ (R02103, EC 1.17.1.4). Catalysed by xanthine dehydrogenase/oxidase: ry, 116433044. Alternatively: Xanthine + H2O + Oxygen <=> Urate + Hydrogen peroxide (R02107, EC 1.17.3.2). Catalysed by xanthine dehydrogenase/oxidase: ry, 116433044.

Deoxyribonucleotide biosynthesis, ADP/GDP/CDP/UDP => dATP/dGTP/dCTP/dUTP (module M00053, complete in this genome):
1) ADP <=> dADP. dADP + Thioredoxin disulfide + H2O <=> Thioredoxin + ADP (R02017, EC 1.17.4.1). Catalysed by ribonucleoside-diphosphate reductase subunit M1: RnrL (116429690); ribonucleoside-diphosphate reductase subunit M2: RnrS (116431464).
2) dADP <=> dATP. ATP + dADP <=> ADP + dATP (R01137, EC 2.7.4.6). Catalysed by nucleoside-diphosphate kinase: awd (116425186), nmdyn-D7 (116426192), 116435203.
3) New starting compound: GDP <=> dGDP. dGDP + Thioredoxin disulfide + H2O <=> GDP + Thioredoxin (R02019, EC 1.17.4.1). Catalysed by ribonucleoside-diphosphate reductase subunit M1: RnrL; ribonucleoside-diphosphate reductase subunit M2: RnrS.
4) dGDP <=> dGTP. ATP + dGDP <=> ADP + dGTP (R01857, EC 2.7.4.6). Catalysed by nucleoside-diphosphate kinase: awd, nmdyn-D7, 116435203.
5) New starting compound: CDP <=> dCDP. dCDP + Thioredoxin disulfide + H2O <=> Thioredoxin + CDP (R02024, EC 1.17.4.1). Catalysed by ribonucleoside-diphosphate reductase subunit M1: RnrL; ribonucleoside-diphosphate reductase subunit M2: RnrS.
6) dCDP <=> dCTP. ATP + dCDP <=> ADP + dCTP (R02326, EC 2.7.4.6). Catalysed by nucleoside-diphosphate kinase: awd, nmdyn-D7, 116435203.
7) New starting compound: UDP <=> dUDP. dUDP + Thioredoxin disulfide + H2O <=> Thioredoxin + UDP (R02018, EC 1.17.4.1). Catalysed by ribonucleoside-diphosphate reductase subunit M1: RnrL; ribonucleoside-diphosphate reductase subunit M2: RnrS.
8) dUDP <=> dUTP. ATP + dUDP <=> ADP + dUTP (R02331, EC 2.7.4.6). Catalysed by nucleoside-diphosphate kinase: awd, nmdyn-D7, 116435203.

Glucuronate pathway (uronate pathway) (module M00014, complete in this genome):
1) UDP-glucose <=> UDP-glucuronate. UDP-glucose + H2O + 2 NAD+ <=> UDP-glucuronate + 2 NADH + 2 H+ (R00286, EC 1.1.1.22). Catalysed by UDPglucose 6-dehydrogenase: sgl (116429831).
2) UDP-glucuronate <=> beta-D-Glucuronoside. UDP-glucuronate + ROH <=> UDP + beta-D-Glucuronoside (R01383, EC 2.4.1.17). Catalysed by glucuronosyltransferase: 116425035, 116425206, 116425479, 116425480, 116425481, 116427780, 116428737, 116428812, 116428813, 116428822, 116428823, 116431255, 116431335, 116433332.
3) beta-D-Glucuronoside <=> D-Glucuronate. H2O + beta-D-Glucuronoside <=> D-Glucuronate + Alcohol (R01478, EC 3.2.1.31). Catalysed by beta-glucuronidase: 116428079.
4) D-Glucuronate <=> L-Gulonate. L-Gulonate + NADP+ <=> D-Glucuronate + NADPH + H+ (R01481, EC 1.1.1.2). Catalysed by alcohol dehydrogenase (NADP+): 116427475, 116431848.
5) L-Gulonate <=> 3-Dehydro-L-gulonate. L-Gulonate + NAD+ <=> 3-Dehydro-L-gulonate + NADH + H+ (R02640, EC 1.1.1.45). Catalysed by L-gulonate 3-dehydrogenase: Had1 (116424552).
6) 3-Dehydro-L-gulonate <=> L-Xylulose. Reaction R01905. No gene is listed for this step.
7) L-Xylulose <=> Xylitol. Xylitol + NADP+ <=> L-Xylulose + NADPH + H+ (R01904, EC 1.1.1.10). Catalysed by L-xylulose reductase: 116430500.
8) Xylitol <=> D-Xylulose. Xylitol + NAD+ <=> D-Xylulose + NADH + H+ (R01896, EC 1.1.1.14). Catalysed by L-iditol 2-dehydrogenase: 116430310.
9) D-Xylulose <=> D-Xylulose 5-phosphate. ATP + D-Xylulose <=> ADP + D-Xylulose 5-phosphate (R01639, EC 2.7.1.17). Catalysed by xylulokinase: 116427855.

beta-Oxidation, peroxisome, VLCFA (module M00861, complete in this genome):
1) (6Z,9Z,12Z,15Z,18Z,21Z)-Tetracosahexaenoyl-CoA => (2E,6Z,9Z,12Z,15Z,18Z,21Z)-Tetracosaheptaenoyl-CoA. (6Z,9Z,12Z,15Z,18Z,21Z)-Tetracosahexaenoyl-CoA + Oxygen <=> (2E,6Z,9Z,12Z,15Z,18Z,21Z)-Tetracosaheptaenoyl-CoA + Hydrogen peroxide (R07934, EC 1.3.3.6). Catalysed by acyl-CoA oxidase: 116425411, 116431488.
2) (2E,6Z,9Z,12Z,15Z,18Z,21Z)-Tetracosaheptaenoyl-CoA => (3R,6Z,9Z,12Z,15Z,18Z,21Z)-3-Hydroxytetracosahexaenoyl-CoA. (3R,6Z,9Z,12Z,15Z,18Z,21Z)-3-Hydroxytetracosahexaenoyl-CoA <=> (2E,6Z,9Z,12Z,15Z,18Z,21Z)-Tetracosaheptaenoyl-CoA + H2O (R07935, EC 4.2.1.119). Catalysed by (3R)-3-hydroxyacyl-CoA dehydrogenase / 3a,7a,12a-trihydroxy-5b-cholest-24-enoyl-CoA hydratase / enoyl-CoA hydratase 2: Mfe2 (116425205).
3) (3R,6Z,9Z,12Z,15Z,18Z,21Z)-3-Hydroxytetracosahexaenoyl-CoA => (6Z,9Z,12Z,15Z,18Z,21Z)-3-Oxotetracosahexaenoyl-CoA. (3R,6Z,9Z,12Z,15Z,18Z,21Z)-3-Hydroxytetracosahexaenoyl-CoA + NAD+ <=> (6Z,9Z,12Z,15Z,18Z,21Z)-3-Oxotetracosahexaenoyl-CoA + NADH + H+ (R07936, EC 1.1.1.-). Catalysed by (3R)-3-hydroxyacyl-CoA dehydrogenase / 3a,7a,12a-trihydroxy-5b-cholest-24-enoyl-CoA hydratase / enoyl-CoA hydratase 2: Mfe2.
4) (6Z,9Z,12Z,15Z,18Z,21Z)-3-Oxotetracosahexaenoyl-CoA => (4Z,7Z,10Z,13Z,16Z,19Z)-Docosahexaenoyl-CoA. (4Z,7Z,10Z,13Z,16Z,19Z)-Docosahexaenoyl-CoA + Acetyl-CoA <=> CoA + (6Z,9Z,12Z,15Z,18Z,21Z)-3-Oxotetracosahexaenoyl-CoA (R07937, EC 2.3.1.176). Catalysed by sterol carrier protein 2: ScpX (116424138).
5) New starting compound: (6Z,9Z,12Z,15Z,18Z)-Tetracosapentaenoyl-CoA => (2E,6Z,9Z,12Z,15Z,18Z)-Tetracosahexaenoyl-CoA. (6Z,9Z,12Z,15Z,18Z)-Tetracosapentaenoyl-CoA + Oxygen <=> (2E,6Z,9Z,12Z,15Z,18Z)-Tetracosahexaenoyl-CoA + Hydrogen peroxide (R07950, EC 1.3.3.6). Catalysed by acyl-CoA oxidase: 116425411, 116431488.
6) (2E,6Z,9Z,12Z,15Z,18Z)-Tetracosahexaenoyl-CoA => (3R,6Z,9Z,12Z,15Z,18Z)-3-Hydroxytetracosapentaenoyl-CoA. (3R,6Z,9Z,12Z,15Z,18Z)-3-Hydroxytetracosapentaenoyl-CoA <=> (2E,6Z,9Z,12Z,15Z,18Z)-Tetracosahexaenoyl-CoA + H2O (R07951, EC 4.2.1.119). Catalysed by (3R)-3-hydroxyacyl-CoA dehydrogenase / 3a,7a,12a-trihydroxy-5b-cholest-24-enoyl-CoA hydratase / enoyl-CoA hydratase 2: Mfe2.
7) (3R,6Z,9Z,12Z,15Z,18Z)-3-Hydroxytetracosapentaenoyl-CoA => (6Z,9Z,12Z,15Z,18Z)-3-Oxotetracosapentaenoyl-CoA. (3R,6Z,9Z,12Z,15Z,18Z)-3-Hydroxytetracosapentaenoyl-CoA + NAD+ <=> (6Z,9Z,12Z,15Z,18Z)-3-Oxotetracosapentaenoyl-CoA + NADH + H+ (R07952, EC 1.1.1.-). Catalysed by (3R)-3-hydroxyacyl-CoA dehydrogenase / 3a,7a,12a-trihydroxy-5b-cholest-24-enoyl-CoA hydratase / enoyl-CoA hydratase 2: Mfe2.
8) (6Z,9Z,12Z,15Z,18Z)-3-Oxotetracosapentaenoyl-CoA => (4Z,7Z,10Z,13Z,16Z)-Docosapentaenoyl-CoA. (4Z,7Z,10Z,13Z,16Z)-Docosapentaenoyl-CoA + Acetyl-CoA <=> CoA + (6Z,9Z,12Z,15Z,18Z)-3-Oxotetracosapentaenoyl-CoA (R07953, EC 2.3.1.176). Catalysed by sterol carrier protein 2: ScpX.

Heme biosynthesis, animals and fungi, glycine => heme (module M00868, complete in this genome):
1) Glycine <=> 5-Aminolevulinate. Succinyl-CoA + Glycine <=> 5-Aminolevulinate + CoA + CO2 (R00830, EC 2.3.1.37). Catalysed by 5-aminolevulinate synthase: Alas (116429870).
2) 5-Aminolevulinate <=> Porphobilinogen. 2 5-Aminolevulinate <=> Porphobilinogen + 2 H2O (R00036, EC 4.2.1.24). Catalysed by porphobilinogen synthase: Pbgs (116434854).
3) Porphobilinogen <=> Hydroxymethylbilane. 4 Porphobilinogen + H2O <=> Hydroxymethylbilane + 4 Ammonia (R00084, EC 2.5.1.61). Catalysed by hydroxymethylbilane synthase: l(3)02640 (116427829).
4) Hydroxymethylbilane <=> Uroporphyrinogen III. Hydroxymethylbilane <=> Uroporphyrinogen III + H2O (R03165, EC 4.2.1.75). Catalysed by uroporphyrinogen-III synthase: Uros1 (116427500).
5) Uroporphyrinogen III <=> Coproporphyrinogen III. Uroporphyrinogen III <=> Coproporphyrinogen III + 4 CO2 (R03197, EC 4.1.1.37). Catalysed by uroporphyrinogen decarboxylase: Urod (116426533).
6) Coproporphyrinogen III <=> Protoporphyrinogen IX. Coproporphyrinogen III + Oxygen <=> Protoporphyrinogen IX + 2 CO2 + 2 H2O (R03220, EC 1.3.3.3). Catalysed by coproporphyrinogen III oxidase: Coprox (116433868).
7) Protoporphyrinogen IX <=> Protoporphyrin. Protoporphyrinogen IX + 3 Oxygen <=> Protoporphyrin + 3 Hydrogen peroxide (R03222, EC 1.3.3.4). Catalysed by protoporphyrinogen/coproporphyrinogen III oxidase: Ppox (116425465).
8) Protoporphyrin <=> Heme. Protoporphyrin + Fe2+ <=> Heme + 2 H+ (R00310, EC 4.98.1.1). Catalysed by protoporphyrin/coproporphyrin ferrochelatase: FeCH (116430758).

Ubiquinone biosynthesis, eukaryotes, 4-hydroxybenzoate + polyprenyl-PP => ubiquinone (module M00128, complete in this genome):
1) 4-Hydroxybenzoate + all-trans-Polyprenyl diphosphate <=> 4-Hydroxy-3-polyprenylbenzoate. all-trans-Polyprenyl diphosphate + 4-Hydroxybenzoate <=> 4-Hydroxy-3-polyprenylbenzoate + Diphosphate (R05000, EC 2.5.1.39). Catalysed by 4-hydroxybenzoate polyprenyltransferase: Coq2 (116429737).
2) 4-Hydroxy-3-polyprenylbenzoate <=> 3,4-Dihydroxy-5-polyprenylbenzoate. 4-Hydroxy-3-polyprenylbenzoate + 2 Reduced [2Fe-2S] ferredoxin + Oxygen + 2 H+ <=> 3,4-Dihydroxy-5-polyprenylbenzoate + 2 Oxidized [2Fe-2S] ferredoxin + H2O (R08770, EC 1.14.15.45). Catalysed by 4-hydroxy-3-polyprenylbenzoate 5-hydroxylase / 2-methoxy-6-polyprenylphenol 4-hydroxylase: Coq6 (116423966).
3) 3,4-Dihydroxy-5-polyprenylbenzoate <=> 3-Methoxy-4-hydroxy-5-polyprenylbenzoate. 3,4-Dihydroxy-5-polyprenylbenzoate + S-Adenosyl-L-methionine <=> 3-Methoxy-4-hydroxy-5-polyprenylbenzoate + S-Adenosyl-L-homocysteine (R08771, EC 2.1.1.114). Catalysed by polyprenyldihydroxybenzoate methyltransferase / 3-demethylubiquinol 3-O-methyltransferase: Coq3 (116433039).
4) 3-Methoxy-4-hydroxy-5-polyprenylbenzoate <=> 2-Polyprenyl-6-methoxyphenol. 3-Methoxy-4-hydroxy-5-polyprenylbenzoate <=> 2-Polyprenyl-6-methoxyphenol + CO2 (R08772, EC 4.1.1.130). Catalysed by 4-hydroxy-3-methoxy-5-polyprenylbenzoate decarboxylase: 116425140.
5) 2-Polyprenyl-6-methoxyphenol <=> 2-Methoxy-6-all-trans-polyprenyl-1,4-benzoquinol. 2-Polyprenyl-6-methoxyphenol + 2 Reduced [2Fe-2S] ferredoxin + Oxygen + 2 H+ <=> 2-Methoxy-6-all-trans-polyprenyl-1,4-benzoquinol + 2 Oxidized [2Fe-2S] ferredoxin + H2O (R13426, EC 1.14.15.46). Catalysed by 4-hydroxy-3-polyprenylbenzoate 5-hydroxylase / 2-methoxy-6-polyprenylphenol 4-hydroxylase: Coq6.
6) 2-Methoxy-6-all-trans-polyprenyl-1,4-benzoquinol <=> 5-Methoxy-2-methyl-3-(all-trans-polyprenyl)benzene-1,4-diol. S-Adenosyl-L-methionine + 2-Methoxy-6-all-trans-polyprenyl-1,4-benzoquinol <=> S-Adenosyl-L-homocysteine + 5-Methoxy-2-methyl-3-(all-trans-polyprenyl)benzene-1,4-diol (R09737, EC 2.1.1.201). Catalysed by 2-methoxy-6-polyprenyl-1,4-benzoquinol methylase: Coq5 (116426617).
7) 5-Methoxy-2-methyl-3-(all-trans-polyprenyl)benzene-1,4-diol => 2-Polyprenyl-3-methyl-6-methoxy-1,4-benzoquinone. Reaction R13456. No gene is listed for this step.
8) 2-Polyprenyl-3-methyl-6-methoxy-1,4-benzoquinone <=> 2-Polyprenyl-3-methyl-5-hydroxy-6-methoxy-1,4-benzoquinone. 2-Polyprenyl-3-methyl-6-methoxy-1,4-benzoquinone + NADH + Oxygen <=> 2-Polyprenyl-3-methyl-5-hydroxy-6-methoxy-1,4-benzoquinone + NAD+ + H2O (R13408, EC 1.14.13.253). Catalysed by 3-demethoxyubiquinone 3-hydroxylase (NADH): Coq7 (116427537).
9) 2-Polyprenyl-3-methyl-5-hydroxy-6-methoxy-1,4-benzoquinone <=> Ubiquinone. 2-Polyprenyl-3-methyl-5-hydroxy-6-methoxy-1,4-benzoquinone + S-Adenosyl-L-methionine <=> Ubiquinone + S-Adenosyl-L-homocysteine (R08781, EC 2.1.1.64). Catalysed by polyprenyldihydroxybenzoate methyltransferase / 3-demethylubiquinol 3-O-methyltransferase: Coq3.

C5 isoprenoid biosynthesis, mevalonate pathway (module M00095, complete in this genome):
1) Acetyl-CoA <=> Acetoacetyl-CoA. Reaction R00238 (Acat2, 116428672, Acat1, yip2, Mtpbeta), as in step 28 of module M00087.
2) Acetoacetyl-CoA + Acetyl-CoA <=> (S)-3-Hydroxy-3-methylglutaryl-CoA. (S)-3-Hydroxy-3-methylglutaryl-CoA + CoA <=> Acetyl-CoA + H2O + Acetoacetyl-CoA (R01978, EC 2.3.3.10). Catalysed by hydroxymethylglutaryl-CoA synthase: Hmgs (116427424).
3) (S)-3-Hydroxy-3-methylglutaryl-CoA <=> (R)-Mevalonate. (R)-Mevalonate + CoA + 2 NADP+ <=> (S)-3-Hydroxy-3-methylglutaryl-CoA + 2 NADPH + 2 H+ (R02082, EC 1.1.1.34). Catalysed by hydroxymethylglutaryl-CoA reductase (NADPH): Hmgcr (116433296).
4) (R)-Mevalonate <=> (R)-5-Phosphomevalonate. ATP + (R)-Mevalonate <=> ADP + (R)-5-Phosphomevalonate (R02245, EC 2.7.1.36). Catalysed by mevalonate kinase: 116425244.
5) (R)-5-Phosphomevalonate <=> (R)-5-Diphosphomevalonate. ATP + (R)-5-Phosphomevalonate <=> ADP + (R)-5-Diphosphomevalonate (R03245, EC 2.7.4.2). Catalysed by phosphomevalonate kinase: Pmvk (116426859).
6) (R)-5-Diphosphomevalonate <=> Isopentenyl diphosphate. ATP + (R)-5-Diphosphomevalonate <=> ADP + Orthophosphate + Isopentenyl diphosphate + CO2 (R01121, EC 4.1.1.33). Catalysed by diphosphomevalonate decarboxylase: Mvd (116424378).
7) Isopentenyl diphosphate <=> Dimethylallyl diphosphate (R01123, EC 5.3.3.2). Catalysed by isopentenyl-diphosphate Delta-isomerase: Idi (116427574).

Juvenile hormone biosynthesis, insects, farnesyl-PP => juvenile hormone III (module M01047, complete in this genome):
1) trans,trans-Farnesyl diphosphate <=> (2E,6E)-Farnesol. trans,trans-Farnesyl diphosphate + 2 H2O <=> (2E,6E)-Farnesol + 2 Orthophosphate (R08144, EC 3.1.3.-). Catalysed by farnesyl diphosphate phosphatase: 116432681, 116432684.
2) (2E,6E)-Farnesol <=> 2-trans,6-trans-Farnesal. (2E,6E)-Farnesol + NADP+ <=> 2-trans,6-trans-Farnesal + NADPH + H+ (R03264, EC 1.1.1.216). Catalysed by NADP+-dependent farnesol dehydrogenase: 116423986, 116434669, 116434670.
3) 2-trans,6-trans-Farnesal <=> Farnesoic acid. 2-trans,6-trans-Farnesal + NAD+ + H2O <=> Farnesoic acid + NADH + H+ (R08146, EC 1.2.1.3). Catalysed by aldehyde dehydrogenase (NAD+): Aldh (116426773), 116435209.
4) Farnesoic acid <=> Methyl farnesoate. Farnesoic acid + S-Adenosyl-L-methionine <=> Methyl farnesoate + S-Adenosyl-L-homocysteine (R08147, EC 2.1.1.325). Catalysed by juvenile hormone-III synthase: jhamt (116432585).
5) Methyl farnesoate <=> Juvenile hormone III. Methyl farnesoate + [Reduced NADPH---hemoprotein reductase] + Oxygen <=> Juvenile hormone III + [Oxidized NADPH---hemoprotein reductase] + H2O (R08148, EC 1.14.14.127). Catalysed by methyl farnesoate epoxidase / farnesoate epoxidase: 116430512, 116432333.
6) From the product of step 3: Farnesoic acid <=> Juvenile hormone III acid. Farnesoic acid + [Reduced NADPH---hemoprotein reductase] + Oxygen <=> Juvenile hormone III acid + [Oxidized NADPH---hemoprotein reductase] + H2O (R10925, EC 1.14.14.128). Catalysed by methyl farnesoate epoxidase / farnesoate epoxidase: 116430512, 116432333.
7) Juvenile hormone III acid <=> Juvenile hormone III. Juvenile hormone III acid + S-Adenosyl-L-methionine <=> Juvenile hormone III + S-Adenosyl-L-homocysteine (R08151, EC 2.1.1.325). Catalysed by juvenile hormone-III synthase: jhamt.

Pyrimidine degradation, uracil => beta-alanine, thymine => 3-aminoisobutanoate (module M00046, complete in this genome):
1) Uracil <=> 5,6-Dihydrouracil. 5,6-Dihydrouracil + NADP+ <=> Uracil + NADPH + H+ (R00978, EC 1.3.1.2). Catalysed by dihydropyrimidine dehydrogenase (NADP+): su(r) (116433702).
2) 5,6-Dihydrouracil <=> 3-Ureidopropionate. 5,6-Dihydrouracil + H2O <=> 3-Ureidopropionate (R02269, EC 3.5.2.2). Catalysed by dihydropyrimidinase: CRMP (116428212).
3) 3-Ureidopropionate <=> beta-Alanine. 3-Ureidopropionate + H2O <=> beta-Alanine + CO2 + Ammonia (R00905, EC 3.5.1.6). Catalysed by beta-ureidopropionase: pyd3 (116425752).
4) New starting compound: Thymine <=> (R)-5,6-Dihydrothymine. (R)-5,6-Dihydrothymine + NADP+ <=> Thymine + NADPH + H+ (R01415, EC 1.3.1.2). Catalysed by dihydropyrimidine dehydrogenase (NADP+): su(r).
5) (R)-5,6-Dihydrothymine <=> (R)-3-Ureidoisobutyrate. (R)-5,6-Dihydrothymine + H2O <=> (R)-3-Ureidoisobutyrate (R03055, EC 3.5.2.2). Catalysed by dihydropyrimidinase: CRMP.
6) (R)-3-Ureidoisobutyrate <=> (R)-3-Amino-2-methylpropanoate. (R)-3-Ureidoisobutyrate + H2O <=> (R)-3-Amino-2-methylpropanoate + CO2 + Ammonia (R04666, EC 3.5.1.6). Catalysed by beta-ureidopropionase: pyd3.

Tetrahydrobiopterin biosynthesis, GTP => BH4 (module M00842, complete in this genome):
1) GTP <=> Formamidopyrimidine nucleoside triphosphate. GTP + H2O <=> Formamidopyrimidine nucleoside triphosphate (R00428, EC 3.5.4.16). Catalysed by GTP cyclohydrolase IA: 116428271.
2) Formamidopyrimidine nucleoside triphosphate <=> 2,5-Diaminopyrimidine nucleoside triphosphate. Formamidopyrimidine nucleoside triphosphate + H2O <=> 2,5-Diaminopyrimidine nucleoside triphosphate + Formate (R05046, EC 3.5.4.16). Catalysed by GTP cyclohydrolase IA: 116428271.
3) 2,5-Diaminopyrimidine nucleoside triphosphate <=> 2,5-Diamino-6-(5'-triphosphoryl-3',4'-trihydroxy-2'-oxopentyl)-amino-4-oxopyrimidine (R05048, EC 3.5.4.16). Catalysed by GTP cyclohydrolase IA: 116428271.
4) 2,5-Diamino-6-(5'-triphosphoryl-3',4'-trihydroxy-2'-oxopentyl)-amino-4-oxopyrimidine <=> 7,8-Dihydroneopterin 3'-triphosphate. 7,8-Dihydroneopterin 3'-triphosphate + H2O <=> 2,5-Diamino-6-(5'-triphosphoryl-3',4'-trihydroxy-2'-oxopentyl)-amino-4-oxopyrimidine (R04639, EC 3.5.4.16). Catalysed by GTP cyclohydrolase IA: 116428271.
5) 7,8-Dihydroneopterin 3'-triphosphate <=> 6-Pyruvoyltetrahydropterin. 7,8-Dihydroneopterin 3'-triphosphate <=> 6-Pyruvoyltetrahydropterin + Triphosphate (R04286, EC 4.2.3.12). Catalysed by 6-pyruvoyltetrahydropterin/6-carboxytetrahydropterin synthase: purple (116433316).
6) 6-Pyruvoyltetrahydropterin <=> Tetrahydrobiopterin. Tetrahydrobiopterin + 2 NADP+ <=> 6-Pyruvoyltetrahydropterin + 2 NADPH + 2 H+ (R08208, EC 1.1.1.153). Catalysed by sepiapterin reductase: 116432667.

Guanine ribonucleotide biosynthesis, IMP => GDP,GTP (module M00050, complete in this genome):
1) IMP <=> Xanthosine 5'-phosphate. IMP + NAD+ + H2O <=> Xanthosine 5'-phosphate + NADH + H+ (R01130, EC 1.1.1.205). Catalysed by IMP dehydrogenase: ras (116423897).
2) Xanthosine 5'-phosphate <=> GMP. ATP + Xanthosine 5'-phosphate + Ammonia <=> AMP + Diphosphate + GMP (R01230, EC 6.3.5.2). Catalysed by GMP synthase (glutamine-hydrolysing): bur (116426897). Alternatively: ATP + Xanthosine 5'-phosphate + L-Glutamine + H2O <=> AMP + Diphosphate + GMP + L-Glutamate (R01231, EC 6.3.5.2). Catalysed by GMP synthase (glutamine-hydrolysing): bur.
3) GMP <=> GDP. ATP + GMP <=> ADP + GDP (R00332, EC 2.7.4.8). Catalysed by guanylate kinase: 116423916.
4) GDP <=> GTP. ATP + GDP <=> ADP + GTP (R00330, EC 2.7.4.6). Catalysed by nucleoside-diphosphate kinase: awd, nmdyn-D7, 116435203.

Pyrimidine ribonucleotide biosynthesis, UMP => UDP/UTP,CDP/CTP (module M00052, complete in this genome):
1) UMP <=> UDP. ATP + UMP <=> ADP + UDP (R00158, EC 2.7.4.14). Catalysed by UMP-CMP kinase: Dak1 (116429739).
2) UDP <=> UTP. ATP + UDP <=> ADP + UTP (R00156, EC 2.7.4.6). Catalysed by nucleoside-diphosphate kinase: awd, nmdyn-D7, 116435203.
3) UTP <=> CTP. ATP + UTP + Ammonia <=> ADP + Orthophosphate + CTP (R00571, EC 6.3.4.2). Catalysed by CTP synthase: Ctps (116426816). Alternatively: ATP + UTP + L-Glutamine + H2O <=> ADP + Orthophosphate + CTP + L-Glutamate (R00573, EC 6.3.4.2). Catalysed by CTP synthase: Ctps.
4) CTP <=> CDP. ATP + CDP <=> ADP + CTP (R00570, EC 2.7.4.6). Catalysed by nucleoside-diphosphate kinase: awd, nmdyn-D7, 116435203.

C1-unit interconversion, eukaryotes (module M00141, complete in this genome):
1) Tetrahydrofolate <=> 5,10-Methylenetetrahydrofolate. 5,10-Methylenetetrahydrofolate + Glycine + H2O <=> Tetrahydrofolate + L-Serine (R00945, EC 2.1.2.1). Catalysed by glycine hydroxymethyltransferase: Shmt (116433233).
2) 5,10-Methylenetetrahydrofolate <=> 5,10-Methenyltetrahydrofolate. 5,10-Methylenetetrahydrofolate + NADP+ <=> 5,10-Methenyltetrahydrofolate + NADPH (R01220, EC 1.5.1.5). Catalysed by methylenetetrahydrofolate dehydrogenase (NADP+) / methenyltetrahydrofolate cyclohydrolase / formyltetrahydrofolate synthetase: pug (116427518). Alternatively: 5,10-Methylenetetrahydrofolate + NAD+ <=> 5,10-Methenyltetrahydrofolate + NADH (R01218, EC 1.5.1.15). Catalysed by methylenetetrahydrofolate dehydrogenase(NAD+) / 5,10-methenyltetrahydrofolate cyclohydrolase: 116429563.
